Pathway: Microbial metabolism in diverse environments - Dialister sp. UW_FK_DIAL1_1
KEGG pathway diu01120
Organism: Dialister sp. UW_FK_DIAL1_1 (Prokaryotes > Bacteria > other Bacillota > Dialister)
The steps and any description are KEGG's general ones. This genome's genes are matched to them by orthology.
Only part of this genome's gene assignments is listed here.
Class: Pathway map

## Reductive pentose phosphate cycle (Calvin cycle) (module M00165, partly present)
(1) CO2 + D-Ribulose 1,5-bisphosphate <=> 3-Phospho-D-glycerate. Reaction R00024.
(2) 3-Phospho-D-glycerate <=> 3-Phospho-D-glyceroyl phosphate. ATP + 3-Phospho-D-glycerate <=> ADP + 3-Phospho-D-glyceroyl phosphate (R01512, EC 2.7.2.3). Catalysed by phosphoglycerate kinase: pgk (ACFWUL_04645).
(3) 3-Phospho-D-glyceroyl phosphate <=> D-Glyceraldehyde 3-phosphate. D-Glyceraldehyde 3-phosphate + Orthophosphate + NAD+ <=> 3-Phospho-D-glyceroyl phosphate + NADH + H+ (R01061, EC 1.2.1.12). Catalysed by glyceraldehyde 3-phosphate dehydrogenase (phosphorylating): gap (ACFWUL_04640).
(4) D-Glyceraldehyde 3-phosphate <=> Glycerone phosphate. Reaction R01015.
(5) D-Glyceraldehyde 3-phosphate + Glycerone phosphate <=> D-Fructose 1,6-bisphosphate. D-Fructose 1,6-bisphosphate <=> Glycerone phosphate + D-Glyceraldehyde 3-phosphate (R01068, EC 4.1.2.13). Catalysed by fructose-bisphosphate aldolase, class II: fba (ACFWUL_04305).
(6) D-Fructose 1,6-bisphosphate <=> D-Fructose 6-phosphate. D-Fructose 1,6-bisphosphate + H2O <=> D-Fructose 6-phosphate + Orthophosphate (R00762, EC 3.1.3.11). Catalysed by fructose-1,6-bisphosphatase II: glpX (ACFWUL_06365).
(7) D-Fructose 6-phosphate + D-Glyceraldehyde 3-phosphate <=> D-Erythrose 4-phosphate + D-Xylulose 5-phosphate. Reaction R01067.
(8) D-Erythrose 4-phosphate + Glycerone phosphate <=> Sedoheptulose 1,7-bisphosphate. Sedoheptulose 1,7-bisphosphate <=> Glycerone phosphate + D-Erythrose 4-phosphate (R01829, EC 4.1.2.13). Catalysed by fructose-bisphosphate aldolase, class II: fba.
(9) From the product of step 7: D-Erythrose 4-phosphate + D-Fructose 6-phosphate <=> Sedoheptulose 7-phosphate + D-Glyceraldehyde 3-phosphate. Sedoheptulose 7-phosphate + D-Glyceraldehyde 3-phosphate <=> D-Erythrose 4-phosphate + D-Fructose 6-phosphate (R08575, EC 2.2.1.2). Catalysed by transaldolase: fsa (ACFWUL_09270).
(10) From the product of step 8: Sedoheptulose 1,7-bisphosphate <=> Sedoheptulose 7-phosphate. Reaction R01845.
(11) Sedoheptulose 7-phosphate + D-Glyceraldehyde 3-phosphate <=> D-Ribose 5-phosphate + D-Xylulose 5-phosphate. Reaction R01641.
(12) D-Ribose 5-phosphate <=> D-Ribulose 5-phosphate (R01056, EC 5.3.1.6). Catalysed by ribose 5-phosphate isomerase B: rpiB (ACFWUL_06800).
(13) From the product of step 11: D-Xylulose 5-phosphate <=> D-Ribulose 5-phosphate. Reaction R01529.
(14) D-Ribulose 5-phosphate <=> D-Ribulose 1,5-bisphosphate. Reaction R01523.

## Further reactions
- (R)-Methylmalonyl-CoA <=> Succinyl-CoA (R00833, EC 5.4.99.2). Catalysed by methylmalonyl-CoA mutase, N-terminal domain: sbm (ACFWUL_01525); methylmalonyl-CoA mutase, C-terminal domain: sbm (ACFWUL_01530).
- Acetyl-CoA <=> Pyruvate. 2 Reduced ferredoxin + Acetyl-CoA + CO2 + 2 H+ <=> 2 Oxidized ferredoxin + Pyruvate + CoA (R01196, EC 1.2.7.1). Catalysed by pyruvate-ferredoxin/flavodoxin oxidoreductase: nifJ (ACFWUL_08635).
- Acetyl-CoA <=> Pyruvate. Pyruvate + CoA + Oxidized flavodoxin <=> Acetyl-CoA + CO2 + Reduced flavodoxin (R10866, EC 1.2.8.1). Catalysed by pyruvate-ferredoxin/flavodoxin oxidoreductase: nifJ.
- Pyruvate <=> Oxaloacetate. ATP + Pyruvate + HCO3- <=> ADP + Orthophosphate + Oxaloacetate (R00344, EC 6.4.1.1). Catalysed by pyruvate carboxylase: pyc (ACFWUL_02205).
- Succinate <=> Succinyl-CoA. ATP + Succinate + CoA <=> ADP + Orthophosphate + Succinyl-CoA (R00405, EC 6.2.1.5). Catalysed by succinyl-CoA synthetase alpha subunit: sucD (ACFWUL_01890).
- D-Glycerate <=> 2-Phospho-D-glycerate. D-Glycerate + ATP <=> 2-Phospho-D-glycerate + ADP (R08572, EC 2.7.1.165). Catalysed by glycerate 2-kinase: ACFWUL_10345.
- 2-Phospho-D-glycerate <=> Phosphoenolpyruvate. 2-Phospho-D-glycerate <=> Phosphoenolpyruvate + H2O (R00658, EC 4.2.1.11). Catalysed by enolase 1/2/3: eno (ACFWUL_04655).
- 10-Formyltetrahydrofolate <=> 5,10-Methenyltetrahydrofolate. 5,10-Methenyltetrahydrofolate + H2O <=> 10-Formyltetrahydrofolate + H+ (R01655, EC 3.5.4.9). Catalysed by methylenetetrahydrofolate dehydrogenase (NADP+) / methenyltetrahydrofolate cyclohydrolase: folD (ACFWUL_07470).
- 5,10-Methenyltetrahydrofolate <=> 5,10-Methylenetetrahydrofolate. 5,10-Methylenetetrahydrofolate + NADP+ <=> 5,10-Methenyltetrahydrofolate + NADPH (R01220, EC 1.5.1.5). Catalysed by methylenetetrahydrofolate dehydrogenase (NADP+) / methenyltetrahydrofolate cyclohydrolase: folD.
- 4-Phospho-L-aspartate <=> L-Aspartate 4-semialdehyde. L-Aspartate 4-semialdehyde + Orthophosphate + NADP+ <=> 4-Phospho-L-aspartate + NADPH + H+ (R02291, EC 1.2.1.11). Catalysed by aspartate-semialdehyde dehydrogenase: asd (ACFWUL_05615).
- Ascorbate <=> L-Ascorbate 6-phosphate. Protein N(pi)-phospho-L-histidine + Ascorbate <=> Protein histidine + L-Ascorbate 6-phosphate (R07671, EC 2.7.1.194). Catalysed by ascorbate PTS system EIIC component: ACFWUL_10205.
- Acetaldehyde <=> Acetate. Acetaldehyde + NAD+ + H2O <=> Acetate + NADH + H+ (R00710, EC 1.2.1.3). Catalysed by aldehyde dehydrogenase (NAD+): adhE (ACFWUL_00725), ACFWUL_02400.
- Succinate <=> Succinyl-CoA. Succinyl-CoA + Acetate <=> Acetyl-CoA + Succinate (R10343, EC 2.8.3.18). Catalysed by succinyl-CoA:acetate CoA-transferase: aCH1 (ACFWUL_01515).
- L-Glutamyl-tRNA(Glu) <=> (S)-4-Amino-5-oxopentanoate. L-Glutamyl-tRNA(Glu) + NADPH + H+ <=> (S)-4-Amino-5-oxopentanoate + tRNA(Glu) + NADP+ (R04109, EC 1.2.1.70). Catalysed by glutamyl-tRNA reductase: hemA (ACFWUL_06325).
- 5-Aminolevulinate <=> Porphobilinogen. 2 5-Aminolevulinate <=> Porphobilinogen + 2 H2O (R00036, EC 4.2.1.24). Catalysed by porphobilinogen synthase: ACFWUL_06310.
- 3-Phospho-D-glycerate <=> 3-Phosphonooxypyruvate. 3-Phospho-D-glycerate + NAD+ <=> 3-Phosphonooxypyruvate + NADH + H+ (R01513, EC 1.1.1.95). Catalysed by D-3-phosphoglycerate dehydrogenase / 2-oxoglutarate reductase: serA (ACFWUL_07975).
- D-Ribose 5-phosphate <=> 5-Phospho-alpha-D-ribose 1-diphosphate. ATP + D-Ribose 5-phosphate <=> AMP + 5-Phospho-alpha-D-ribose 1-diphosphate (R01049, EC 2.7.6.1). Catalysed by ribose-phosphate pyrophosphokinase: prs (ACFWUL_07355).
- Glutaconyl-1-CoA <=> Crotonoyl-CoA. Glutaconyl-1-CoA <=> Crotonoyl-CoA + CO2 (R03028, EC 1.3.8.6, 7.2.4.5). Catalysed by carboxybiotin decarboxylase: oadB (ACFWUL_00860), oadB (ACFWUL_00890); glutaconyl-CoA/methylmalonyl-CoA decarboxylase subunit gamma: accB (ACFWUL_01555).
- L-Aspartate 4-semialdehyde <=> (2S,4S)-4-Hydroxy-2,3,4,5-tetrahydrodipicolinate. L-Aspartate 4-semialdehyde + Pyruvate <=> (2S,4S)-4-Hydroxy-2,3,4,5-tetrahydrodipicolinate + H2O (R10147, EC 4.3.3.7). Catalysed by 4-hydroxy-tetrahydrodipicolinate synthase: dapA (ACFWUL_05610).
- D-Glucose 1-phosphate <=> UDP-glucose. UTP + D-Glucose 1-phosphate <=> Diphosphate + UDP-glucose (R00289, EC 2.7.7.9). Catalysed by UTP--glucose-1-phosphate uridylyltransferase: galU (ACFWUL_04250).
- O-Phospho-L-serine <=> L-Serine. O-Phospho-L-serine + H2O <=> L-Serine + Orthophosphate (R00582, EC 3.1.3.3). Catalysed by phosphoserine phosphatase: ACFWUL_05190.
- D-Fructose 1-phosphate <=> Glycerone phosphate. D-Fructose 1-phosphate <=> Glycerone phosphate + D-Glyceraldehyde (R02568, EC 4.1.2.13). Catalysed by fructose-bisphosphate aldolase, class II: fba.
- L-Homoserine <=> O-Phospho-L-homoserine. ATP + L-Homoserine <=> ADP + O-Phospho-L-homoserine (R01771, EC 2.7.1.39). Catalysed by homoserine kinase: thrB (ACFWUL_05655).
- O-Phospho-L-homoserine <=> L-Threonine. O-Phospho-L-homoserine + H2O <=> L-Threonine + Orthophosphate (R01466, EC 4.2.3.1). Catalysed by threonine synthase: ACFWUL_07400.
- L-Homoserine <=> O-Succinyl-L-homoserine. Succinyl-CoA + L-Homoserine <=> CoA + O-Succinyl-L-homoserine (R01777, EC 2.3.1.46). Catalysed by homoserine O-succinyltransferase/O-acetyltransferase: metA (ACFWUL_00185).
- (S)-Lactate <=> Pyruvate. (S)-Lactate + NAD+ <=> Pyruvate + NADH + H+ (R00703, EC 1.1.1.27). Catalysed by L-lactate dehydrogenase: ACFWUL_02200, ACFWUL_07965.
- LL-2,6-Diaminoheptanedioate <=> meso-2,6-Diaminoheptanedioate (R02735, EC 5.1.1.7). Catalysed by diaminopimelate epimerase: ACFWUL_05560.
- meso-2,6-Diaminoheptanedioate <=> L-Lysine. meso-2,6-Diaminoheptanedioate <=> L-Lysine + CO2 (R00451, EC 4.1.1.20). Catalysed by diaminopimelate decarboxylase: lysA (ACFWUL_06870).
- D-Allose 6-phosphate <=> D-Allulose 6-phosphate (R09030, EC 5.3.1.6). Catalysed by ribose 5-phosphate isomerase B: rpiB.
- O-Phospho-L-serine <=> 3-Phosphonooxypyruvate. O-Phospho-L-serine + 2-Oxoglutarate <=> 3-Phosphonooxypyruvate + L-Glutamate (R04173, EC 2.6.1.52). Catalysed by phosphoserine aminotransferase: serC (ACFWUL_07970).
- 2,3,4,5-Tetrahydrodipicolinate <=> (2S,4S)-4-Hydroxy-2,3,4,5-tetrahydrodipicolinate. 2,3,4,5-Tetrahydrodipicolinate + NAD+ + H2O <=> (2S,4S)-4-Hydroxy-2,3,4,5-tetrahydrodipicolinate + NADH + H+ (R04198, EC 1.17.1.8). Catalysed by 4-hydroxy-tetrahydrodipicolinate reductase: dapB (ACFWUL_05620).
- 2,3,4,5-Tetrahydrodipicolinate <=> (2S,4S)-4-Hydroxy-2,3,4,5-tetrahydrodipicolinate. 2,3,4,5-Tetrahydrodipicolinate + NADP+ + H2O <=> (2S,4S)-4-Hydroxy-2,3,4,5-tetrahydrodipicolinate + NADPH + H+ (R04199, EC 1.17.1.8). Catalysed by 4-hydroxy-tetrahydrodipicolinate reductase: dapB.
- N-Succinyl-LL-2,6-diaminoheptanedioate <=> N-Succinyl-2-L-amino-6-oxoheptanedioate. N-Succinyl-LL-2,6-diaminoheptanedioate + 2-Oxoglutarate <=> N-Succinyl-2-L-amino-6-oxoheptanedioate + L-Glutamate (R04475, EC 2.6.1.17). Catalysed by acetylornithine/N-succinyldiaminopimelate aminotransferase: ACFWUL_09180.
- Chloroacetaldehyde <=> Chloroacetic acid. Chloroacetaldehyde + NAD+ + H2O <=> Chloroacetic acid + NADH + H+ (R05286, EC 1.2.1.3). Catalysed by aldehyde dehydrogenase (NAD+): adhE, ACFWUL_02400.
- trans-3-Chloroallyl aldehyde <=> trans-3-Chloroacrylic acid. trans-3-Chloroallyl aldehyde + H2O <=> trans-3-Chloroacrylic acid + 2 H+ (R05237, EC 1.2.1.3). Catalysed by aldehyde dehydrogenase (NAD+): adhE, ACFWUL_02400.
- cis-3-Chloroallyl aldehyde <=> cis-3-Chloroacrylic acid. cis-3-Chloroallyl aldehyde + H2O <=> cis-3-Chloroacrylic acid + 2 H+ (R05238, EC 1.2.1.3). Catalysed by aldehyde dehydrogenase (NAD+): adhE, ACFWUL_02400.

## Modules complete in this genome
- Pentose phosphate pathway, non-oxidative phase, fructose-6P => ribose-5P (M00007)
